Metabolic pathways - Collinsella aerofaciens (part 3 of 4)
KEGG pathway caer01100
Organism: Collinsella aerofaciens (Prokaryotes > Bacteria > Actinomycetota > Collinsella)
Derived from the reference map by orthology, which does not show that the pathway is active here.

## Thiamine biosynthesis, archaea, AIR (+ NAD+) => TMP/TPP (module M00896, partly present)
(3) New starting compound: Aminoimidazole ribotide <=> 4-Amino-2-methyl-5-(phosphooxymethyl)pyrimidine. Aminoimidazole ribotide + S-Adenosyl-L-methionine <=> 4-Amino-2-methyl-5-(phosphooxymethyl)pyrimidine + 5'-Deoxyadenosine + L-Methionine + Formate + CO (R03472, EC 4.1.99.17). Catalysed by phosphomethylpyrimidine synthase: CSV91_01660.
(4) 4-Amino-2-methyl-5-(phosphooxymethyl)pyrimidine <=> 4-Amino-5-hydroxymethyl-2-methylpyrimidine diphosphate. Reaction R04509 (thiD), as in step 3 of module M00899.
(5) 4-Amino-5-hydroxymethyl-2-methylpyrimidine diphosphate + 2-(2-Carboxy-4-methylthiazol-5-yl)ethyl phosphate <=> Thiamin monophosphate. 4-Amino-5-hydroxymethyl-2-methylpyrimidine diphosphate + 2-(2-Carboxy-4-methylthiazol-5-yl)ethyl phosphate <=> Thiamin monophosphate + Diphosphate + CO2 (R10712, EC 2.5.1.3). Catalysed by thiamine-phosphate pyrophosphorylase: CSV91_00375.
(6) Thiamin monophosphate <=> Thiamin diphosphate. Reaction R00617. No gene is listed for this step.

## Galactofuranan biosynthesis, decaprenyl phosphate + UDP-GlcNAc (+ dTDP-Rha/UDP-Galf) => GL-5 (module M00888, partly present)
(1) Decaprenol phosphate + UDP-N-acetyl-D-glucosamine <=> GlcNAc-pyrophosphoryldecaprenol. UDP-N-acetyl-D-glucosamine + Decaprenol phosphate <=> UMP + GlcNAc-pyrophosphoryldecaprenol (R12075, EC 2.7.8.35). Catalysed by UDP-GlcNAc:undecaprenyl-phosphate/decaprenyl-phosphate GlcNAc-1-phosphate transferase: CSV91_04015.
(2) GlcNAc-pyrophosphoryldecaprenol + dTDP-L-rhamnose <=> Rhamnosyl-N-acetyl-glucosaminyl-decaprenyl diphosphate. Reaction R12077. No gene is listed for this step.
(3) Rhamnosyl-N-acetyl-glucosaminyl-decaprenyl diphosphate + UDP-alpha-D-galactofuranose <=> Glycolipid 3. UDP-alpha-D-galactofuranose + Rhamnosyl-N-acetyl-glucosaminyl-decaprenyl diphosphate <=> UDP + Glycolipid 3 (R12078, EC 2.4.1.287). Catalysed by rhamnopyranosyl-N-acetylglucosaminyl-diphospho-decaprenol beta-1,3/1,4-galactofuranosyltransferase: CSV91_03860.
(4) Glycolipid 3 <=> Glycolipid 4. UDP-alpha-D-galactofuranose + Glycolipid 3 <=> UDP + Glycolipid 4 (R12079, EC 2.4.1.287). Catalysed by rhamnopyranosyl-N-acetylglucosaminyl-diphospho-decaprenol beta-1,3/1,4-galactofuranosyltransferase: CSV91_03860.
(5) Glycolipid 4 <=> Glycolipid 5. Reaction R12080. No gene is listed for this step.

## Glycogen degradation, glycogen => glucose-6P (module M00855, partly present)
(1) Starch <=> D-Glucose 1-phosphate. Starch + Orthophosphate <=> Amylose + D-Glucose 1-phosphate (R02111, EC 2.4.1.1). Catalysed by glycogen phosphorylase: CSV91_02815, CSV91_06795; 4-alpha-glucanotransferase: malQ (CSV91_06790).
(2) D-Glucose 1-phosphate <=> D-Glucose 6-phosphate (R08639, EC 5.4.2.2). Catalysed by phosphoglucomutase: CSV91_07455.

## Guanine ribonucleotide degradation, GMP => Urate (module M00959, partly present)
(1) GMP <=> Guanosine. GMP + H2O <=> Guanosine + Orthophosphate (R01227, EC 3.1.3.5). Catalysed by 5'-nucleotidase / UDP-sugar diphosphatase: CSV91_05420.
(2) Guanosine <=> Guanine. Guanosine + Orthophosphate <=> Guanine + alpha-D-Ribose 1-phosphate (R02147, EC 2.4.2.1). Catalysed by purine-nucleoside/S-methyl-5'-thioadenosine phosphorylase / adenosine deaminase: CSV91_01570.
(3) Guanine <=> Xanthine. Reaction R01676. No gene is listed for this step.
(4) Xanthine <=> Urate. Reaction R02103 or R02107. No gene is listed for this step.

## Further reactions
* 3-Oxohexanoyl-CoA <=> Butanoyl-CoA + Acetyl-CoA. Acetyl-CoA + Butanoyl-CoA <=> CoA + 3-Oxohexanoyl-CoA (R01177, EC 2.3.1.9). Catalysed by acetyl-CoA C-acetyltransferase: CSV91_00980.
* Acetoacetyl-CoA <=> Acetyl-CoA. 2 Acetyl-CoA <=> CoA + Acetoacetyl-CoA (R00238, EC 2.3.1.9). Catalysed by acetyl-CoA C-acetyltransferase: CSV91_00980.
* Acetaldehyde <=> Acetyl-CoA. Acetaldehyde + CoA + NAD+ <=> Acetyl-CoA + NADH + H+ (R00228, EC 1.2.1.10). Catalysed by acetaldehyde dehydrogenase / alcohol dehydrogenase: CSV91_03400.
* Acetyl-CoA <=> Pyruvate. 2 Reduced ferredoxin + Acetyl-CoA + CO2 + 2 H+ <=> 2 Oxidized ferredoxin + Pyruvate + CoA (R01196, EC 1.2.7.1). Catalysed by pyruvate-ferredoxin/flavodoxin oxidoreductase: nifJ (CSV91_08645).
* Acetyl-CoA <=> Pyruvate. Pyruvate + CoA + Oxidized flavodoxin <=> Acetyl-CoA + CO2 + Reduced flavodoxin (R10866, EC 1.2.8.1). Catalysed by pyruvate-ferredoxin/flavodoxin oxidoreductase: nifJ.
* Pyruvate <=> Phosphoenolpyruvate. ATP + Pyruvate + Orthophosphate <=> AMP + Phosphoenolpyruvate + Diphosphate (R00206, EC 2.7.9.1). Catalysed by pyruvate, orthophosphate dikinase: CSV91_03495.
* 2-Oxoglutarate <=> L-Glutamate. L-Glutamate + NADP+ + H2O <=> 2-Oxoglutarate + Ammonia + NADPH + H+ (R00248, EC 1.4.1.13, 1.4.1.4). Catalysed by glutamate dehydrogenase (NADP+): CSV91_01955; glutamate synthase (NADPH) large chain: CSV91_04720; glutamate synthase (NADPH) small chain: CSV91_04715, gltA (CSV91_07900), CSV91_09395.
* D-Erythrose 4-phosphate + Glycerone phosphate <=> Sedoheptulose 1,7-bisphosphate. Sedoheptulose 1,7-bisphosphate <=> Glycerone phosphate + D-Erythrose 4-phosphate (R01829, EC 4.1.2.13). Catalysed by fructose-bisphosphate aldolase, class II: fba.
* 5'-Methylthioadenosine <=> 5-Methylthio-D-ribose. 5'-Methylthioadenosine + H2O <=> Adenine + 5-Methylthio-D-ribose (R01401, EC 3.2.2.9). Catalysed by adenosylhomocysteine nucleosidase: mtnN.
* 5'-Methylthioadenosine <=> S-Methyl-5-thio-D-ribose 1-phosphate. 5'-Methylthioadenosine + Orthophosphate <=> Adenine + S-Methyl-5-thio-D-ribose 1-phosphate (R01402, EC 2.4.2.28). Catalysed by purine-nucleoside/S-methyl-5'-thioadenosine phosphorylase / adenosine deaminase: CSV91_01570.
* trans-Anhydromevalonate 5-phosphate <=> Isopentenyl phosphate. trans-Anhydromevalonate 5-phosphate <=> Isopentenyl phosphate + CO2 (R12895, EC 4.1.1.126). Catalysed by flavin prenyltransferase: CSV91_07065.
* 3-Methyl-2-oxobutanoic acid <=> L-Valine. L-Valine + 2-Oxoglutarate <=> 3-Methyl-2-oxobutanoic acid + L-Glutamate (R01214, EC 2.6.1.42). Catalysed by branched-chain amino acid aminotransferase: CSV91_07270.
* (S)-3-Methyl-2-oxopentanoic acid <=> L-Isoleucine. L-Isoleucine + 2-Oxoglutarate <=> (S)-3-Methyl-2-oxopentanoic acid + L-Glutamate (R02199, EC 2.6.1.42). Catalysed by branched-chain amino acid aminotransferase: CSV91_07270.
* D-Glycerate <=> 2-Phospho-D-glycerate. D-Glycerate + ATP <=> 2-Phospho-D-glycerate + ADP (R08572, EC 2.7.1.165). Catalysed by glycerate 2-kinase: CSV91_07250.
* alpha-D-Glucose 6-phosphate <=> beta-D-Glucose 6-phosphate (R02739, EC 5.3.1.9). Catalysed by glucose-6-phosphate isomerase: CSV91_01180.
* 2-Phosphoglycolate <=> Glycolate. 2-Phosphoglycolate + H2O <=> Glycolate + Orthophosphate (R01334, EC 3.1.3.18). Catalysed by phosphoglycolate phosphatase: CSV91_04240, CSV91_08390.
* Riboflavin <=> FMN. ATP + Riboflavin <=> ADP + FMN (R00549, EC 2.7.1.26). Catalysed by riboflavin kinase / FMN adenylyltransferase: ribF (CSV91_02260).
* FMN <=> FAD. ATP + FMN <=> Diphosphate + FAD (R00161, EC 2.7.7.2). Catalysed by riboflavin kinase / FMN adenylyltransferase: ribF.
* Adenylyl-[sulfur-carrier protein] <=> Thiocarboxy-[sulfur-carrier protein]. [Enzyme]-S-sulfanylcysteine + Adenylyl-[sulfur-carrier protein] + Reduced acceptor <=> AMP + Thiocarboxy-[sulfur-carrier protein] + [Enzyme]-cysteine + Acceptor (R07461, EC 2.8.1.4). Catalysed by tRNA uracil 4-sulfurtransferase: CSV91_03340.
* 4-Hydroxy-3-polyprenylbenzoate <=> 2-Polyprenylphenol. 2-Polyprenylphenol + CO2 <=> 4-Hydroxy-3-polyprenylbenzoate (R04985, EC 4.1.1.98). Catalysed by flavin prenyltransferase: CSV91_07065.
* 2,3,4,5-Tetrahydrodipicolinate <=> N-Acetyl-L-2-amino-6-oxopimelate. 2,3,4,5-Tetrahydrodipicolinate + Acetyl-CoA + H2O <=> N-Acetyl-L-2-amino-6-oxopimelate + CoA (R04364, EC 2.3.1.89). Catalysed by tetrahydrodipicolinate N-acetyltransferase: dapD (CSV91_01275).
* L-Leucine <=> 4-Methyl-2-oxopentanoate. L-Leucine + 2-Oxoglutarate <=> 4-Methyl-2-oxopentanoate + L-Glutamate (R01090, EC 2.6.1.42). Catalysed by branched-chain amino acid aminotransferase: CSV91_07270.
* D-Fructose 6-phosphate <=> D-Mannose 6-phosphate. D-Mannose 6-phosphate <=> D-Fructose 6-phosphate (R00772, EC 5.3.1.8). Catalysed by mannose-6-phosphate isomerase: CSV91_06465.
* Pyruvate <=> L-Alanine. L-Alanine + 2-Oxoglutarate <=> Pyruvate + L-Glutamate (R00258, EC 2.6.1.2). Catalysed by alanine-synthesizing transaminase: CSV91_00450.
* Anthraniloyl-CoA <=> 2-Methylquinolin-4-ol. Anthraniloyl-CoA + 2 Malonyl-CoA <=> 2-Methylquinolin-4-ol + 3 CO2 + 3 CoA (R12049, EC 2.3.1.-). Catalysed by acyl carrier protein: CSV91_00990, CSV91_02330, CSV91_05280.
* 2-Dehydropantoate <=> (R)-Pantoate. (R)-Pantoate + NADP+ <=> 2-Dehydropantoate + NADPH + H+ (R02472, EC 1.1.1.169). Catalysed by 2-dehydropantoate 2-reductase: CSV91_01110.
* CO2 <=> Formate. CO2 + Hydrogen <=> Formate (R12754, EC 1.17.98.5). Catalysed by formate dehydrogenase (hydrogenase) / hydrogen-dependent carbon dioxide reductase: CSV91_01865.
* 5,10-Methylenetetrahydrofolate <=> 5-Methyltetrahydrofolate. 5-Methyltetrahydrofolate + NAD+ <=> 5,10-Methylenetetrahydrofolate + NADH + H+ (R07168, EC 1.5.1.54). Catalysed by methylenetetrahydrofolate reductase (NADH): CSV91_09660.
* 2-Oxo-3-hydroxy-4-phosphobutanoate <=> O-Phospho-4-hydroxy-L-threonine. O-Phospho-4-hydroxy-L-threonine + 2-Oxoglutarate <=> 2-Oxo-3-hydroxy-4-phosphobutanoate + L-Glutamate (R05085, EC 2.6.1.52). Catalysed by phosphoserine aminotransferase: CSV91_04120.
* Thiamin monophosphate <=> Thiamine. Thiamin monophosphate + H2O <=> Thiamine + Orthophosphate (R02135, EC 3.1.3.100). Catalysed by ribosome biogenesis GTPase / thiamine phosphate phosphatase: rsgA (CSV91_09035).
* Thiamine <=> Thiamin diphosphate. ATP + Thiamine <=> AMP + Thiamin diphosphate (R00619, EC 2.7.6.2). Catalysed by thiamine pyrophosphokinase: CSV91_02830.
* 2-trans,6-trans-Farnesal <=> Farnesoic acid. 2-trans,6-trans-Farnesal + NAD+ + H2O <=> Farnesoic acid + NADH + H+ (R08146, EC 1.2.1.3). Catalysed by aldehyde dehydrogenase (NAD+): CSV91_00490.
* 5,6-Dihydrouracil <=> 3-Ureidopropionate. 5,6-Dihydrouracil + H2O <=> 3-Ureidopropionate (R02269, EC 3.5.2.2). Catalysed by dihydropyrimidinase: hydA (CSV91_05060).
* (R)-5,6-Dihydrothymine <=> (R)-3-Ureidoisobutyrate. (R)-5,6-Dihydrothymine + H2O <=> (R)-3-Ureidoisobutyrate (R03055, EC 3.5.2.2). Catalysed by dihydropyrimidinase: hydA.
* Ammonia <=> L-Glutamine. ATP + L-Glutamate + Ammonia <=> ADP + Orthophosphate + L-Glutamine (R00253, EC 6.3.1.2). Catalysed by glutamine synthetase: CSV91_09445, CSV91_09665.
* D-Glucuronate <=> D-Fructuronate (R01482, EC 5.3.1.12). Catalysed by glucuronate isomerase: CSV91_09350.
* GTP <=> (8S)-3',8-Cyclo-7,8-dihydroguanosine 5'-triphosphate. GTP + S-Adenosyl-L-methionine + Reduced acceptor <=> (8S)-3',8-Cyclo-7,8-dihydroguanosine 5'-triphosphate + 5'-Deoxyadenosine + L-Methionine + Acceptor (R09394, EC 4.1.99.22). Catalysed by GTP 3',8-cyclase: moaA (CSV91_09490).
* (8S)-3',8-Cyclo-7,8-dihydroguanosine 5'-triphosphate <=> Precursor Z. (8S)-3',8-Cyclo-7,8-dihydroguanosine 5'-triphosphate + H2O <=> Precursor Z + Diphosphate (R11372, EC 4.6.1.17). Catalysed by cyclic pyranopterin monophosphate synthase: mobB (CSV91_09495).
* Adenylated molybdopterin <=> Molybdoenzyme molybdenum cofactor. Adenylated molybdopterin + Molybdate <=> Molybdoenzyme molybdenum cofactor + AMP + H2O (R09735, EC 2.10.1.1). Catalysed by molybdopterin molybdotransferase: CSV91_01775.
* L-Serine <=> Pyruvate. L-Serine <=> Pyruvate + Ammonia (R00220, EC 4.3.1.17). Catalysed by L-serine dehydratase: CSV91_02745.
* 3-Aminopropanal <=> beta-Alanine. 3-Aminopropanal + NAD+ + H2O <=> beta-Alanine + NADH + H+ (R00904, EC 1.2.1.3). Catalysed by aldehyde dehydrogenase (NAD+): CSV91_00490.
* N4-Acetylaminobutanal <=> 4-Acetamidobutanoate. N4-Acetylaminobutanal + NAD+ + H2O <=> 4-Acetamidobutanoate + NADH + H+ (R05050, EC 1.2.1.3). Catalysed by aldehyde dehydrogenase (NAD+): CSV91_00490.
* 1-Acyl-sn-glycerol 3-phosphate <=> Phosphatidate. Phosphatidate + CoA <=> 1-Acyl-sn-glycerol 3-phosphate + Acyl-CoA (R02241, EC 2.3.1.51). Catalysed by 1-acyl-sn-glycerol-3-phosphate acyltransferase: CSV91_03020.
* 2,5-Dioxopentanoate <=> 2-Oxoglutarate. 2,5-Dioxopentanoate + NADP+ + H2O <=> 2-Oxoglutarate + NADPH + H+ (R00264, EC 1.2.1.3). Catalysed by aldehyde dehydrogenase (NAD+): CSV91_00490.
* (S)-1-Pyrroline-5-carboxylate <=> L-Proline. L-Proline + NAD+ <=> (S)-1-Pyrroline-5-carboxylate + NADH + H+ (R01248, EC 1.5.1.2). Catalysed by pyrroline-5-carboxylate reductase: proC.
* Prephenate <=> Phenylpyruvate. Prephenate <=> Phenylpyruvate + H2O + CO2 (R01373, EC 4.2.1.51). Catalysed by chorismate mutase / prephenate dehydratase: CSV91_03665.
* Phenylpyruvate <=> L-Phenylalanine. L-Phenylalanine + 2-Oxoglutarate <=> Phenylpyruvate + L-Glutamate (R00694, EC 2.6.1.1, 2.6.1.9). Catalysed by histidinol-phosphate aminotransferase: hisC; aspartate aminotransferase: CSV91_07405.
* alpha-D-Glucose 6-phosphate <=> D-Glucose 1-phosphate. D-Glucose 1-phosphate <=> alpha-D-Glucose 6-phosphate (R00959, EC 5.4.2.2). Catalysed by phosphoglucomutase: CSV91_07455.
* Phosphatidate <=> CDP-diacylglycerol. CTP + Phosphatidate <=> Diphosphate + CDP-diacylglycerol (R01799, EC 2.7.7.41). Catalysed by phosphatidate cytidylyltransferase: CSV91_03430.
* L-Arogenate <=> L-Phenylalanine. L-Arogenate <=> L-Phenylalanine + H2O + CO2 (R00691, EC 4.2.1.51). Catalysed by chorismate mutase / prephenate dehydratase: CSV91_03665.
* UDP-N-acetyl-alpha-D-glucosamine <=> UDP-N-acetyl-D-mannosamine (R00420, EC 5.1.3.14). Catalysed by UDP-N-acetylglucosamine 2-epimerase (non-hydrolysing): CSV91_02885.
* UDP-alpha-D-galactose <=> UDP-alpha-D-galactofuranose (R00505, EC 5.4.99.9). Catalysed by UDP-galactopyranose mutase: glf (CSV91_01425).
* D-Ribose 5-phosphate <=> 5-Phospho-alpha-D-ribose 1-diphosphate. ATP + D-Ribose 5-phosphate <=> AMP + 5-Phospho-alpha-D-ribose 1-diphosphate (R01049, EC 2.7.6.1). Catalysed by ribose-phosphate pyrophosphokinase: CSV91_07915.
* D-Ribose 5-phosphate + D-Glyceraldehyde 3-phosphate + L-Glutamine <=> Pyridoxal phosphate. D-Ribose 5-phosphate + D-Glyceraldehyde 3-phosphate + L-Glutamine <=> Pyridoxal phosphate + L-Glutamate + 3 H2O + Orthophosphate (R10089, EC 4.3.3.6). Catalysed by pyridoxal 5'-phosphate synthase pdxS subunit: CSV91_00470; pyridoxal 5'-phosphate synthase pdxT subunit: CSV91_00465.
* Malonyl-[acyl-carrier protein] + Hexadecanoyl-[acp] <=> 3-Oxostearoyl-[acp]. Hexadecanoyl-[acp] + Malonyl-[acyl-carrier protein] <=> 3-Oxostearoyl-[acp] + Acyl-carrier protein + CO2 (R07762, EC 2.3.1.179). Catalysed by 3-oxoacyl-[acyl-carrier-protein] synthase II: fabF.
* 3-Oxostearoyl-[acp] <=> (3R)-3-Hydroxyoctadecanoyl-[acyl-carrier protein]. 3-Oxostearoyl-[acp] + NADPH + H+ <=> (3R)-3-Hydroxyoctadecanoyl-[acyl-carrier protein] + NADP+ (R07763, EC 1.1.1.100). Catalysed by 3-oxoacyl-[acyl-carrier protein] reductase: CSV91_00265, fabG.
* (3R)-3-Hydroxyoctadecanoyl-[acyl-carrier protein] <=> (2E)-Octadecenoyl-[acp]. (3R)-3-Hydroxyoctadecanoyl-[acyl-carrier protein] <=> (2E)-Octadecenoyl-[acp] + H2O (R07764, EC 2.3.1.-, 4.2.1.-). Catalysed by 3-hydroxyacyl-[acyl-carrier-protein] dehydratase: CSV91_05250.
* (2E)-Octadecenoyl-[acp] <=> Octadecanoyl-[acyl-carrier protein]. (2E)-Octadecenoyl-[acp] + NADH + H+ <=> Octadecanoyl-[acyl-carrier protein] + NAD+ (R07765, EC 1.3.1.9). Catalysed by enoyl-[acyl-carrier protein] reductase II: CSV91_05275.
* CoA <=> Acyl-carrier protein. CoA + Apo-[acyl-carrier protein] <=> Adenosine 3',5'-bisphosphate + Acyl-carrier protein (R01625, EC 2.7.8.7, 2.7.8.-). Catalysed by holo-[acyl-carrier protein] synthase: acpS (CSV91_06880); 4'-phosphopantetheinyl transferase: CSV91_00970.
* Propanoyl-CoA <=> Propanoyl phosphate. Propanoyl-CoA + Orthophosphate <=> Propanoyl phosphate + CoA (R00921, EC 2.3.1.8). Catalysed by phosphate acetyltransferase: CSV91_00995, CSV91_01420.
* L-Glutamate <=> L-Glutamine. L-Glutamine + H2O <=> L-Glutamate + Ammonia (R00256, EC 6.3.5.5). Catalysed by carbamoyl-phosphate synthase large subunit: carB; carbamoyl-phosphate synthase small subunit: CSV91_07760.
* L-Glutamate <=> D-Glutamate (R00260, EC 5.1.1.3). Catalysed by glutamate racemase: CSV91_05605.
* 2-Oxoglutarate <=> L-Glutamate. 2 L-Glutamate + NADP+ <=> L-Glutamine + 2-Oxoglutarate + NADPH + H+ (R00114, EC 1.4.1.13). Catalysed by glutamate synthase (NADPH) large chain: CSV91_04720; glutamate synthase (NADPH) small chain: CSV91_04715, gltA, CSV91_09395.
* (4R)-4-Hydroxy-2-oxoglutarate <=> L-erythro-4-Hydroxyglutamate. L-erythro-4-Hydroxyglutamate + 2-Oxoglutarate <=> (4R)-4-Hydroxy-2-oxoglutarate + L-Glutamate (R05052, EC 2.6.1.1). Catalysed by aspartate aminotransferase: CSV91_07405.
* Pyridoxine <=> Pyridoxine phosphate. ATP + Pyridoxine <=> ADP + Pyridoxine phosphate (R01909, EC 2.7.1.35). Catalysed by pyridoxine kinase: CSV91_07105.
* Glycine <=> L-Threonine. L-Threonine <=> Glycine + Acetaldehyde (R00751, EC 4.1.2.48). Catalysed by threonine aldolase: CSV91_08775.
* Ammonia <=> Carbamoyl phosphate. ATP + Ammonia + HCO3- <=> ADP + Carbamoyl phosphate + H2O (R00150, EC 2.7.2.2). Catalysed by carbamate kinase: arcC (CSV91_08650).
* L-Aspartate <=> D-Aspartate (R00491, EC 5.1.1.13). Catalysed by aspartate racemase: CSV91_01340.
* Acetaldehyde <=> Acetate. Acetaldehyde + NAD+ + H2O <=> Acetate + NADH + H+ (R00710, EC 1.2.1.3). Catalysed by aldehyde dehydrogenase (NAD+): CSV91_00490.
* (S)-Lactate <=> (R)-Lactate (R01450, EC 5.1.2.1). Catalysed by lactate racemase: CSV91_09285.
* Pyruvate <=> (R)-Lactate. (R)-Lactate + 2 Ferricytochrome c <=> Pyruvate + 2 Ferrocytochrome c + 2 H+ (R00197, EC 1.1.2.4). Catalysed by D-lactate dehydrogenase (cytochrome): CSV91_00595.
* Acetyl phosphate <=> Acetate. Acetyl phosphate + H2O <=> Acetate + Orthophosphate (R00317, EC 3.6.1.7). Catalysed by acylphosphatase: CSV91_01075.
* Pyruvate <=> Acetyl-CoA. Acetyl-CoA + Formate <=> CoA + Pyruvate (R00212, EC 2.3.1.54). Catalysed by formate C-acetyltransferase: pflB (CSV91_06015).
* Pyruvate <=> (S)-Lactate. (S)-Lactate + NAD+ <=> Pyruvate + NADH + H+ (R00703, EC 1.1.1.27). Catalysed by L-lactate dehydrogenase: CSV91_01260, CSV91_08855.
* Pyruvate <=> L-Cysteine. L-Cysteine + H2O <=> Hydrogen sulfide + Pyruvate + Ammonia (R00782, EC 4.4.1.13). Catalysed by cysteine-S-conjugate beta-lyase: CSV91_00195.
* L-Cystine <=> Thiocysteine. L-Cystine + H2O <=> Pyruvate + Ammonia + Thiocysteine (R02408, EC 4.4.1.13). Catalysed by cysteine-S-conjugate beta-lyase: CSV91_00195.
* L-Cysteate <=> 3-Sulfopyruvate. L-Cysteate + 2-Oxoglutarate <=> 3-Sulfopyruvate + L-Glutamate (R02433, EC 2.6.1.1). Catalysed by aspartate aminotransferase: CSV91_07405.
* D-Alanine <=> D-Alanyl-D-alanine. ATP + 2 D-Alanine <=> ADP + Orthophosphate + D-Alanyl-D-alanine (R01150, EC 6.3.2.4). Catalysed by D-alanine-D-alanine ligase: CSV91_07565.
* 3-Sulfinylpyruvate <=> 3-Sulfino-L-alanine. 3-Sulfino-L-alanine + 2-Oxoglutarate <=> 3-Sulfinylpyruvate + L-Glutamate (R02619, EC 2.6.1.1). Catalysed by aspartate aminotransferase: CSV91_07405.
* L-Cysteine + [Enzyme]-cysteine <=> [Enzyme]-S-sulfanylcysteine. [Enzyme]-cysteine + L-Cysteine <=> [Enzyme]-S-sulfanylcysteine + L-Alanine (R07460, EC 2.8.1.7). Catalysed by cysteine desulfurase: CSV91_03055.
* Mercaptopyruvate <=> L-Cysteine. L-Cysteine + 2-Oxoglutarate <=> Mercaptopyruvate + Glutamate (R00896, EC 2.6.1.1). Catalysed by aspartate aminotransferase: CSV91_07405.
* Phosphoenolpyruvate <=> Pyruvate. Nucleoside triphosphate + Pyruvate <=> NDP + Phosphoenolpyruvate (R02320, EC 2.7.1.40). Catalysed by pyruvate kinase: pyk.
* Oxaloacetate <=> L-Aspartate. L-Aspartate + H2O + Oxygen <=> Oxaloacetate + Ammonia + Hydrogen peroxide (R00357, EC 1.4.3.16). Catalysed by L-aspartate oxidase: CSV91_08450.
* L-Threonine O-3-phosphate <=> D-1-Aminopropan-2-ol O-phosphate. L-Threonine O-3-phosphate <=> D-1-Aminopropan-2-ol O-phosphate + CO2 (R06530, EC 4.1.1.81). Catalysed by threonine-phosphate decarboxylase: CSV91_02700.
* (S)-3-Hydroxyisobutyrate <=> (S)-Methylmalonate semialdehyde. (S)-3-Hydroxyisobutyrate + NAD+ <=> (S)-Methylmalonate semialdehyde + NADH + H+ (R05066, EC 1.1.1.31). Catalysed by 3-hydroxyisobutyrate dehydrogenase: CSV91_06340.
* (S)-Methylmalonate semialdehyde <=> Methylmalonate. (S)-Methylmalonate semialdehyde + NAD+ + H2O <=> Methylmalonate + NADH + H+ (R03869, EC 1.2.1.3). Catalysed by aldehyde dehydrogenase (NAD+): CSV91_00490.
* D-Fructose 6-phosphate <=> D-Fructose 1,6-bisphosphate. Diphosphate + D-Fructose 6-phosphate <=> Orthophosphate + D-Fructose 1,6-bisphosphate (R00764, EC 2.7.1.90). Catalysed by ATP-dependent phosphofructokinase / diphosphate-dependent phosphofructokinase: CSV91_05915.
* GTP <=> Guanosine 3'-diphosphate 5'-triphosphate. ATP + GTP <=> AMP + Guanosine 3'-diphosphate 5'-triphosphate (R00429, EC 2.7.6.5). Catalysed by GTP diphosphokinase / guanosine-3',5'-bis(diphosphate) 3'-diphosphatase: CSV91_00710.
* Guanosine 3'-diphosphate 5'-triphosphate <=> Guanosine 3',5'-bis(diphosphate). Guanosine 3'-diphosphate 5'-triphosphate + H2O <=> Guanosine 3',5'-bis(diphosphate) + Orthophosphate (R03409, EC 3.6.1.11, 3.6.1.40). Catalysed by exopolyphosphatase / guanosine-5'-triphosphate,3'-diphosphate pyrophosphatase: CSV91_06580.
* Guanosine 3',5'-bis(diphosphate) <=> GDP. Guanosine 3',5'-bis(diphosphate) + H2O <=> GDP + Diphosphate (R00336, EC 3.1.7.2). Catalysed by GTP diphosphokinase / guanosine-3',5'-bis(diphosphate) 3'-diphosphatase: CSV91_00710.
* GDP <=> GTP. GTP + Pyruvate <=> GDP + Phosphoenolpyruvate (R00430, EC 2.7.1.40). Catalysed by pyruvate kinase: pyk.
* Guanine <=> GMP. GMP + Diphosphate <=> Guanine + 5-Phospho-alpha-D-ribose 1-diphosphate (R01229, EC 2.4.2.22, 2.4.2.8). Catalysed by hypoxanthine phosphoribosyltransferase: hpt (CSV91_07415); xanthine phosphoribosyltransferase: CSV91_01755.
* Xanthine <=> Xanthosine 5'-phosphate. Xanthosine 5'-phosphate + Diphosphate <=> Xanthine + 5-Phospho-alpha-D-ribose 1-diphosphate (R02142, EC 2.4.2.22, 2.4.2.8). Catalysed by hypoxanthine phosphoribosyltransferase: hpt; xanthine phosphoribosyltransferase: CSV91_01755.
* Xanthosine 5'-phosphate <=> Xanthosine. Xanthosine 5'-phosphate + H2O <=> Xanthosine + Orthophosphate (R02719, EC 3.1.3.5). Catalysed by 5'-nucleotidase / UDP-sugar diphosphatase: CSV91_05420.
* dGTP <=> dGMP. dGTP + H2O <=> dGMP + Diphosphate (R01855, EC 3.6.1.-). Catalysed by XTP/dITP diphosphohydrolase: rdgB (CSV91_05595).
* dGTP <=> Deoxyguanosine. dGTP + H2O <=> Deoxyguanosine + Triphosphate (R01856, EC 3.1.5.1). Catalysed by dGTPase: CSV91_02450.
* Deoxyguanosine <=> dGMP. dGMP + H2O <=> Deoxyguanosine + Orthophosphate (R01968, EC 3.1.3.5). Catalysed by 5'-nucleotidase / UDP-sugar diphosphatase: CSV91_05420.
* GTP <=> dGTP. GTP + Formate <=> dGTP + CO2 + H2O (R11633, EC 1.1.98.6). Catalysed by ribonucleoside-triphosphate reductase (formate): CSV91_01020.
* Dihydrofolate <=> Folate. Dihydrofolate + NAD+ <=> Folate + NADH + H+ (R02235, EC 1.5.1.3). Catalysed by dihydrofolate reductase: CSV91_02365.
* Folate <=> Tetrahydrofolate. Tetrahydrofolate + 2 NAD+ <=> Folate + 2 NADH + 2 H+ (R00937, EC 1.5.1.3). Catalysed by dihydrofolate reductase: CSV91_02365.
* Folinic acid <=> 5,10-Methenyltetrahydrofolate. ATP + Folinic acid + H+ <=> ADP + Orthophosphate + 5,10-Methenyltetrahydrofolate (R02301, EC 6.3.3.2). Catalysed by 5-formyltetrahydrofolate cyclo-ligase: CSV91_08865.
* Tetrahydrofolate <=> 10-Formyltetrahydrofolate. L-Methionyl-tRNA + 10-Formyltetrahydrofolate <=> Tetrahydrofolate + N-Formylmethionyl-tRNA (R03940, EC 2.1.2.9). Catalysed by methionyl-tRNA formyltransferase: CSV91_02775.
* Tetrahydrofolate <=> 5,10-Methenyltetrahydrofolate. 5'-Phosphoribosylglycinamide + 5,10-Methenyltetrahydrofolate + H2O <=> 5'-Phosphoribosyl-N-formylglycinamide + Tetrahydrofolate (R04326, EC 2.1.2.2). Catalysed by phosphoribosylglycinamide formyltransferase 1: CSV91_07855.
* Folate <=> Tetrahydrofolate. Tetrahydrofolate + 2 NADP+ <=> Folate + 2 NADPH + 2 H+ (R00940, EC 1.5.1.3). Catalysed by dihydrofolate reductase: CSV91_02365.
* Dihydrofolate <=> Folate. Dihydrofolate + NADP+ <=> Folate + NADPH + H+ (R02236, EC 1.5.1.3). Catalysed by dihydrofolate reductase: CSV91_02365.
* L-Methionine <=> Methanethiol. O-Acetyl-L-homoserine + Methanethiol <=> L-Methionine + Acetate (R00651, EC 2.5.1.49). Catalysed by O-acetylhomoserine (thiol)-lyase: CSV91_01095, CSV91_01745.
* Hydrogen sulfide <=> Thiosulfate. Thiosulfate + Menaquinol <=> Sulfite + Hydrogen sulfide + Menaquinone (R10149, EC 1.8.5.5). Catalysed by thiosulfate reductase / polysulfide reductase chain A: CSV91_01930.
* Adenosine <=> Adenine. Adenosine + Orthophosphate <=> Adenine + alpha-D-Ribose 1-phosphate (R01561, EC 2.4.2.1). Catalysed by purine-nucleoside/S-methyl-5'-thioadenosine phosphorylase / adenosine deaminase: CSV91_01570.
* AMP <=> Adenine. AMP + Diphosphate <=> Adenine + 5-Phospho-alpha-D-ribose 1-diphosphate (R00190, EC 2.4.2.7). Catalysed by adenine phosphoribosyltransferase: CSV91_03125.
* dATP <=> dADP. dATP + Pyruvate <=> dADP + Phosphoenolpyruvate (R01138, EC 2.7.1.40). Catalysed by pyruvate kinase: pyk.
* dADP <=> dAMP. ATP + dAMP <=> ADP + dADP (R01547, EC 2.7.4.3). Catalysed by adenylate kinase: CSV91_04995.
* dAMP <=> Deoxyadenosine. dAMP + H2O <=> Deoxyadenosine + Orthophosphate (R02088, EC 3.1.3.5). Catalysed by 5'-nucleotidase / UDP-sugar diphosphatase: CSV91_05420.
* ATP <=> dATP. ATP + Formate <=> dATP + CO2 + H2O (R11634, EC 1.1.98.6). Catalysed by ribonucleoside-triphosphate reductase (formate): CSV91_01020.
* Cob(I)yrinate a,c diamide <=> Adenosyl cobyrinate a,c diamide. Cob(I)yrinate a,c diamide + ATP <=> Adenosyl cobyrinate a,c diamide + Triphosphate (R05220, EC 2.5.1.17). Catalysed by cob(I)alamin adenosyltransferase: CSV91_02380, CSV91_02710.
* 1-(5'-Phosphoribosyl)-5-amino-4-imidazolecarboxamide <=> 5-Amino-4-imidazolecarboxyamide. 1-(5'-Phosphoribosyl)-5-amino-4-imidazolecarboxamide + Diphosphate <=> 5-Amino-4-imidazolecarboxyamide + 5-Phospho-alpha-D-ribose 1-diphosphate (R04378, EC 2.4.2.7). Catalysed by adenine phosphoribosyltransferase: CSV91_03125.
* Hypoxanthine <=> Adenine. Adenine + H2O <=> Hypoxanthine + Ammonia (R01244, EC 3.5.4.2). Catalysed by adenine deaminase: CSV91_04920.
* IMP <=> Hypoxanthine. IMP + Diphosphate <=> Hypoxanthine + 5-Phospho-alpha-D-ribose 1-diphosphate (R01132, EC 2.4.2.8). Catalysed by hypoxanthine phosphoribosyltransferase: hpt.
* Dimethylallyl diphosphate <=> tRNA containing 6-isopentenyladenosine. Dimethylallyl diphosphate + tRNA adenine <=> Diphosphate + tRNA containing 6-isopentenyladenosine (R01122, EC 2.5.1.75). Catalysed by tRNA dimethylallyltransferase: CSV91_03185.
* 3-Methyl-2-oxobutanoic acid <=> L-Valine. L-Valine + Pyruvate <=> 3-Methyl-2-oxobutanoic acid + L-Alanine (R01215, EC 2.6.1.66). Catalysed by alanine-synthesizing transaminase: CSV91_00450.
* 2-Oxobutanoate <=> Propanoyl-CoA. 2-Oxobutanoate + CoA <=> Propanoyl-CoA + Formate (R06987, EC 2.3.1.54). Catalysed by formate C-acetyltransferase: pflB.
* D-Fructose <=> D-Fructose 6-phosphate. ATP + D-Fructose <=> ADP + D-Fructose 6-phosphate (R00760, EC 2.7.1.4). Catalysed by fructokinase: CSV91_03945.
* D-Fructose 1-phosphate <=> Glycerone phosphate. D-Fructose 1-phosphate <=> Glycerone phosphate + D-Glyceraldehyde (R02568, EC 4.1.2.13). Catalysed by fructose-bisphosphate aldolase, class II: fba.
* D-Mannose <=> D-Mannose 6-phosphate. Protein N(pi)-phospho-L-histidine + D-Mannose <=> Protein histidine + D-Mannose 6-phosphate (R02630, EC 2.7.1.191). Catalysed by mannose PTS system EIIAB component: CSV91_08540, CSV91_08800; mannose PTS system EIIC component: CSV91_06285, CSV91_08545; mannose PTS system EIID component: CSV91_06280, CSV91_08550.
* D-Fructose <=> D-Fructose 1-phosphate. Protein N(pi)-phospho-L-histidine + D-Fructose <=> Protein histidine + D-Fructose 1-phosphate (R03232, EC 2.7.1.202). Catalysed by fructose PTS system EIIBC or EIIC component: CSV91_02560.
* alpha-D-Glucose <=> beta-D-Glucose (R01602, EC 5.1.3.3). Catalysed by aldose 1-epimerase: CSV91_06225.
* beta-D-Glucose <=> beta-D-Glucose 6-phosphate. ATP + beta-D-Glucose <=> ADP + beta-D-Glucose 6-phosphate (R01600, EC 2.7.1.2). Catalysed by glucokinase: CSV91_00855, CSV91_06435.
* alpha-D-Glucose 6-phosphate <=> alpha-D-Glucose. Protein N(pi)-phospho-L-histidine + D-Glucose <=> Protein histidine + alpha-D-Glucose 6-phosphate (R02738, EC 2.7.1.199). Catalysed by sugar PTS system EIIA component: CSV91_04555, CSV91_05390; maltose/glucose PTS system EIICB component: CSV91_04545.
* CTP <=> CMP. CTP + H2O <=> CMP + Diphosphate (R00515, EC 3.6.1.-). Catalysed by nucleoside triphosphate pyrophosphatase: maf (CSV91_01440).
* CMP <=> Cytidine. CMP + H2O <=> Cytidine + Orthophosphate (R00511, EC 3.1.3.5). Catalysed by 5'-nucleotidase / UDP-sugar diphosphatase: CSV91_05420.
* CDP <=> CMP. ATP + CMP <=> ADP + CDP (R00512, EC 2.7.4.25). Catalysed by CMP/dCMP kinase: CSV91_03015.
* dUDP <=> dUMP. ATP + dUMP <=> ADP + dUDP (R02098, EC 2.7.4.9). Catalysed by dTMP kinase: tmk.
* dUMP <=> dCMP. dCMP + H2O <=> dUMP + Ammonia (R01663, EC 3.5.4.12). Catalysed by dCMP deaminase: CSV91_05740.
* dUTP <=> UTP. UTP + Formate <=> dUTP + CO2 + H2O (R11635, EC 1.1.98.6). Catalysed by ribonucleoside-triphosphate reductase (formate): CSV91_01020.
* CTP <=> dCTP. CTP + Formate <=> dCTP + CO2 + H2O (R11636, EC 1.1.98.6). Catalysed by ribonucleoside-triphosphate reductase (formate): CSV91_01020.
* L-Serine <=> Dehydroalanine. L-Serine <=> Dehydroalanine + H2O (R00590, EC 4.3.1.17). Catalysed by L-serine dehydratase: CSV91_02745.
* Hydroxyproline <=> L-1-Pyrroline-3-hydroxy-5-carboxylate. Hydroxyproline + NAD+ <=> L-1-Pyrroline-3-hydroxy-5-carboxylate + NADH + H+ (R03291, EC 1.5.1.2). Catalysed by pyrroline-5-carboxylate reductase: proC.
* Hydroxyproline <=> L-1-Pyrroline-3-hydroxy-5-carboxylate. Hydroxyproline + NADP+ <=> L-1-Pyrroline-3-hydroxy-5-carboxylate + NADPH + H+ (R03293, EC 1.5.1.2). Catalysed by pyrroline-5-carboxylate reductase: proC.
* alpha-D-Ribose 1-phosphate <=> D-Ribose 5-phosphate (R01057, EC 5.4.2.2). Catalysed by phosphoglucomutase: CSV91_07455.
* UMP <=> UTP. UTP + H2O <=> UMP + Diphosphate (R00662, EC 3.6.1.-). Catalysed by nucleoside triphosphate pyrophosphatase: maf.
* UMP <=> Uridine. UMP + H2O <=> Uridine + Orthophosphate (R00963, EC 3.1.3.5). Catalysed by 5'-nucleotidase / UDP-sugar diphosphatase: CSV91_05420.
* UMP <=> Uracil. UMP + Diphosphate <=> Uracil + 5-Phospho-alpha-D-ribose 1-diphosphate (R00966, EC 2.4.2.9). Catalysed by uracil phosphoribosyltransferase: CSV91_06990; pyrimidine operon attenuation protein / uracil phosphoribosyltransferase: CSV91_03385.
* Thiamin diphosphate <=> Thiamin monophosphate. Thiamin diphosphate + H2O <=> Thiamin monophosphate + Orthophosphate (R00615, EC 3.6.1.-). Catalysed by ribosome biogenesis GTPase / thiamine phosphate phosphatase: rsgA.
* Thiamin diphosphate <=> Thiamin triphosphate. Thiamin diphosphate + ADP <=> Thiamin triphosphate + AMP (R11319, EC 2.7.4.3). Catalysed by adenylate kinase: CSV91_04995.
* UDP-N-acetylmuramoyl-L-alanyl-gamma-D-glutamyl-meso-2,6-diaminopimelate <=> UDP-N-acetylmuramoyl-L-alanyl-D-glutamyl-6-carboxy-L-lysyl-D-alanyl-D-alanine. ATP + UDP-N-acetylmuramoyl-L-alanyl-gamma-D-glutamyl-meso-2,6-diaminopimelate + D-Alanyl-D-alanine <=> ADP + Orthophosphate + UDP-N-acetylmuramoyl-L-alanyl-D-glutamyl-6-carboxy-L-lysyl-D-alanyl-D-alanine (R04617, EC 6.3.2.10). Catalysed by UDP-N-acetylmuramoyl-tripeptide--D-alanyl-D-alanine ligase: CSV91_01525.
